Transport, extracellular in Bacillus toyonensis BAG1O 2 (part 1 of 3)
Subsystem of AGORA2 Bacillus toyonensis BAG1O 2, a genome-scale metabolic model of Bacillus toyonensis BAG1O 2, version 2.01. It holds 186 reactions and 236 genes.

- 2-Hydroxyphenylacetate [extracellular space] + proton [extracellular space] <=> 2-Hydroxyphenylacetate [cytosol] + proton [cytosol]. 2-Hydroxyphenylacetate transport in via proton symport reversible, no gene assigned.
- 2-Oxobutanoate [extracellular space] + proton [extracellular space] <=> 2-Oxobutanoate [cytosol] + proton [cytosol]. 2-Oxobutanoate transport via proton symport, reversible, no gene assigned.
- 5-Aminosalicylic Acid (Mesalamine) [extracellular space] <=> 5-Aminosalicylic Acid (Mesalamine) [cytosol]. 5-aminosalicylic acid permease, no gene assigned.
- 5-Fluorouracil [extracellular space] <=> 5-Fluorouracil [cytosol]. 5-Fluorouracil transport via Faciliated Diffusion, encoded by 1053168.3.1030.peg.
- 4-Aminobutanoate [extracellular space] + proton [extracellular space] <=> 4-Aminobutanoate [cytosol] + proton [cytosol]. Transport of 4-Aminobutyrate  via Proton Symport, Reversible, encoded by Bacillus_toyonensis_BAG1O_2__.RAST.CDS.1890.
- N-Acetyl-5-Aminosalicylic Acid [cytosol] <=> N-Acetyl-5-Aminosalicylic Acid [extracellular space]. N-Acetyl-5-Aminosalicylic Acid permease, no gene assigned.
- Acetoacetate [extracellular space] + proton [extracellular space] <=> Acetoacetate [cytosol] + proton [cytosol]. Acetoacetate Transport via Proton Symport, encoded by Bacillus_toyonensis_BAG1O_2__.RAST.CDS.2338.
- Acetaldehyde [extracellular space] <=> Acetaldehyde [cytosol]. Acetaldehyde Reversible Transport, no gene assigned.
- N-acetyl-D-glucosamine [extracellular space] + proton [extracellular space] => N-acetyl-D-glucosamine [cytosol] + proton [cytosol]. N-acetylglucosamine transport via proton symport irreversible, no gene assigned.
- N-acetyl-D-glucosamine [extracellular space] + Phosphoenolpyruvate [cytosol] => N-acetyl-D-glucosamine 6-phosphate(2-) [cytosol] + Pyruvate [cytosol]. N-Acetyl-D-glucosamine transport via PEP:Pyr PTS (EC 2.7.1.69), encoded by (Bacillus_toyonensis_BAG1O_2__.RAST.CDS.1479 or Bacillus_toyonensis_BAG1O_2__.RAST.CDS.5037) and Bacillus_toyonensis_BAG1O_2__.RAST.CDS.1481 and unknown gene and (Bacillus_toyonensis_BAG1O_2__.RAST.CDS.5037 or Bacillus_toyonensis_BAG1O_2__.RAST.CDS.1479).
- N-Acetylisoniazid [cytosol] <=> N-Acetylisoniazid [extracellular space]. N-Acetylisoniazid permease, no gene assigned.
- (R)-Acetoin [extracellular space] <=> (R)-Acetoin [cytosol]. R acetoin diffusion, no gene assigned.
- Acetate [extracellular space] <=> Acetate [cytosol]. acetate transporter, no gene assigned.
- Adenosine [extracellular space] + proton [extracellular space] <=> Adenosine [cytosol] + proton [cytosol]. Adenosine Transport Cnt3, no gene assigned.
- Adenosylcobalamin [extracellular space] + ATP [cytosol] + Water [cytosol] => Adenosylcobalamin [cytosol] + ADP [cytosol] + proton [cytosol] + hydrogenphosphate [cytosol]. Adenosylcobalamin transport via ABC system, encoded by 1053168.3.1150_54.peg.
- L-alanyl-L-aspartate [extracellular space] + ATP [cytosol] + Water [cytosol] => ADP [cytosol] + L-alanyl-L-aspartate [cytosol] + proton [cytosol] + hydrogenphosphate [cytosol]. L-alanyl-L-aspartate transport via ABC system, encoded by (Bacillus_toyonensis_BAG1O_2__.RAST.CDS.5253 or Bacillus_toyonensis_BAG1O_2__.RAST.CDS.5292 or Bacillus_toyonensis_BAG1O_2__.RAST.CDS.4391 or Bacillus_toyonensis_BAG1O_2__.RAST.CDS.4645) or (Bacillus_toyonensis_BAG1O_2__.RAST.CDS.4393 or Bacillus_toyonensis_BAG1O_2__.RAST.CDS.4734 or Bacillus_toyonensis_BAG1O_2__.RAST.CDS.5294 or Bacillus_toyonensis_BAG1O_2__.RAST.CDS.3377 or Bacillus_toyonensis_BAG1O_2__.RAST.CDS.4647 or Bacillus_toyonensis_BAG1O_2__.RAST.CDS.3261 or Bacillus_toyonensis_BAG1O_2__.RAST.CDS.5255) or (Bacillus_toyonensis_BAG1O_2__.RAST.CDS.5293 or Bacillus_toyonensis_BAG1O_2__.RAST.CDS.4392 or Bacillus_toyonensis_BAG1O_2__.RAST.CDS.4646 or Bacillus_toyonensis_BAG1O_2__.RAST.CDS.5254) or (Bacillus_toyonensis_BAG1O_2__.RAST.CDS.2734 or Bacillus_toyonensis_BAG1O_2__.RAST.CDS.5287 or Bacillus_toyonensis_BAG1O_2__.RAST.CDS.4395 or Bacillus_toyonensis_BAG1O_2__.RAST.CDS.3768 or Bacillus_toyonensis_BAG1O_2__.RAST.CDS.5291 or Bacillus_toyonensis_BAG1O_2__.RAST.CDS.4389 or Bacillus_toyonensis_BAG1O_2__.RAST.CDS.2052 or Bacillus_toyonensis_BAG1O_2__.RAST.CDS.2771 or Bacillus_toyonensis_BAG1O_2__.RAST.CDS.4649 or Bacillus_toyonensis_BAG1O_2__.RAST.CDS.4692 or Bacillus_toyonensis_BAG1O_2__.RAST.CDS.5286 or Bacillus_toyonensis_BAG1O_2__.RAST.CDS.1905 or Bacillus_toyonensis_BAG1O_2__.RAST.CDS.2054 or Bacillus_toyonensis_BAG1O_2__.RAST.CDS.5257 or Bacillus_toyonensis_BAG1O_2__.RAST.CDS.3582 or Bacillus_toyonensis_BAG1O_2__.RAST.CDS.2053).
- L-alanyl-L-glutamine [extracellular space] + ATP [cytosol] + Water [cytosol] => ADP [cytosol] + L-alanyl-L-glutamine [cytosol] + proton [cytosol] + hydrogenphosphate [cytosol]. L-alanyl-L-glutamine transport via ABC system, encoded by (Bacillus_toyonensis_BAG1O_2__.RAST.CDS.5292 or Bacillus_toyonensis_BAG1O_2__.RAST.CDS.5253 or Bacillus_toyonensis_BAG1O_2__.RAST.CDS.4391 or Bacillus_toyonensis_BAG1O_2__.RAST.CDS.4645) or (Bacillus_toyonensis_BAG1O_2__.RAST.CDS.4393 or Bacillus_toyonensis_BAG1O_2__.RAST.CDS.4734 or Bacillus_toyonensis_BAG1O_2__.RAST.CDS.4647 or Bacillus_toyonensis_BAG1O_2__.RAST.CDS.3377 or Bacillus_toyonensis_BAG1O_2__.RAST.CDS.5294 or Bacillus_toyonensis_BAG1O_2__.RAST.CDS.5255 or Bacillus_toyonensis_BAG1O_2__.RAST.CDS.3261) or (Bacillus_toyonensis_BAG1O_2__.RAST.CDS.4646 or Bacillus_toyonensis_BAG1O_2__.RAST.CDS.5293 or Bacillus_toyonensis_BAG1O_2__.RAST.CDS.4392 or Bacillus_toyonensis_BAG1O_2__.RAST.CDS.5254) or (Bacillus_toyonensis_BAG1O_2__.RAST.CDS.2054 or Bacillus_toyonensis_BAG1O_2__.RAST.CDS.3582 or Bacillus_toyonensis_BAG1O_2__.RAST.CDS.5257 or Bacillus_toyonensis_BAG1O_2__.RAST.CDS.2053 or Bacillus_toyonensis_BAG1O_2__.RAST.CDS.5286 or Bacillus_toyonensis_BAG1O_2__.RAST.CDS.1905 or Bacillus_toyonensis_BAG1O_2__.RAST.CDS.2771 or Bacillus_toyonensis_BAG1O_2__.RAST.CDS.4649 or Bacillus_toyonensis_BAG1O_2__.RAST.CDS.4692 or Bacillus_toyonensis_BAG1O_2__.RAST.CDS.2734 or Bacillus_toyonensis_BAG1O_2__.RAST.CDS.5287 or Bacillus_toyonensis_BAG1O_2__.RAST.CDS.4395 or Bacillus_toyonensis_BAG1O_2__.RAST.CDS.3768 or Bacillus_toyonensis_BAG1O_2__.RAST.CDS.5291 or Bacillus_toyonensis_BAG1O_2__.RAST.CDS.4389 or Bacillus_toyonensis_BAG1O_2__.RAST.CDS.2052).
- L-alanyl-L-glutamate [extracellular space] + ATP [cytosol] + Water [cytosol] => ADP [cytosol] + L-alanyl-L-glutamate [cytosol] + proton [cytosol] + hydrogenphosphate [cytosol]. L-alanyl-L-glutamate transport via ABC system, encoded by (Bacillus_toyonensis_BAG1O_2__.RAST.CDS.5253 or Bacillus_toyonensis_BAG1O_2__.RAST.CDS.5292 or Bacillus_toyonensis_BAG1O_2__.RAST.CDS.4391 or Bacillus_toyonensis_BAG1O_2__.RAST.CDS.4645) or (Bacillus_toyonensis_BAG1O_2__.RAST.CDS.3261 or Bacillus_toyonensis_BAG1O_2__.RAST.CDS.5255 or Bacillus_toyonensis_BAG1O_2__.RAST.CDS.5294 or Bacillus_toyonensis_BAG1O_2__.RAST.CDS.4647 or Bacillus_toyonensis_BAG1O_2__.RAST.CDS.3377 or Bacillus_toyonensis_BAG1O_2__.RAST.CDS.4734 or Bacillus_toyonensis_BAG1O_2__.RAST.CDS.4393) or (Bacillus_toyonensis_BAG1O_2__.RAST.CDS.5254 or Bacillus_toyonensis_BAG1O_2__.RAST.CDS.4646 or Bacillus_toyonensis_BAG1O_2__.RAST.CDS.4392 or Bacillus_toyonensis_BAG1O_2__.RAST.CDS.5293) or (Bacillus_toyonensis_BAG1O_2__.RAST.CDS.2054 or Bacillus_toyonensis_BAG1O_2__.RAST.CDS.2053 or Bacillus_toyonensis_BAG1O_2__.RAST.CDS.3582 or Bacillus_toyonensis_BAG1O_2__.RAST.CDS.5257 or Bacillus_toyonensis_BAG1O_2__.RAST.CDS.5286 or Bacillus_toyonensis_BAG1O_2__.RAST.CDS.1905 or Bacillus_toyonensis_BAG1O_2__.RAST.CDS.4692 or Bacillus_toyonensis_BAG1O_2__.RAST.CDS.2771 or Bacillus_toyonensis_BAG1O_2__.RAST.CDS.4649 or Bacillus_toyonensis_BAG1O_2__.RAST.CDS.5287 or Bacillus_toyonensis_BAG1O_2__.RAST.CDS.3768 or Bacillus_toyonensis_BAG1O_2__.RAST.CDS.4395 or Bacillus_toyonensis_BAG1O_2__.RAST.CDS.2734 or Bacillus_toyonensis_BAG1O_2__.RAST.CDS.4389 or Bacillus_toyonensis_BAG1O_2__.RAST.CDS.2052 or Bacillus_toyonensis_BAG1O_2__.RAST.CDS.5291).
- L-alanylglycine [extracellular space] + ATP [cytosol] + Water [cytosol] => ADP [cytosol] + L-alanylglycine [cytosol] + proton [cytosol] + hydrogenphosphate [cytosol]. L-alanylglycine transport via ABC system, encoded by (Bacillus_toyonensis_BAG1O_2__.RAST.CDS.5292 or Bacillus_toyonensis_BAG1O_2__.RAST.CDS.5253 or Bacillus_toyonensis_BAG1O_2__.RAST.CDS.4645 or Bacillus_toyonensis_BAG1O_2__.RAST.CDS.4391) or (Bacillus_toyonensis_BAG1O_2__.RAST.CDS.5255 or Bacillus_toyonensis_BAG1O_2__.RAST.CDS.3261 or Bacillus_toyonensis_BAG1O_2__.RAST.CDS.3377 or Bacillus_toyonensis_BAG1O_2__.RAST.CDS.4647 or Bacillus_toyonensis_BAG1O_2__.RAST.CDS.5294 or Bacillus_toyonensis_BAG1O_2__.RAST.CDS.4734 or Bacillus_toyonensis_BAG1O_2__.RAST.CDS.4393) or (Bacillus_toyonensis_BAG1O_2__.RAST.CDS.4646 or Bacillus_toyonensis_BAG1O_2__.RAST.CDS.4392 or Bacillus_toyonensis_BAG1O_2__.RAST.CDS.5293 or Bacillus_toyonensis_BAG1O_2__.RAST.CDS.5254) or (Bacillus_toyonensis_BAG1O_2__.RAST.CDS.5286 or Bacillus_toyonensis_BAG1O_2__.RAST.CDS.1905 or Bacillus_toyonensis_BAG1O_2__.RAST.CDS.2054 or Bacillus_toyonensis_BAG1O_2__.RAST.CDS.2053 or Bacillus_toyonensis_BAG1O_2__.RAST.CDS.3582 or Bacillus_toyonensis_BAG1O_2__.RAST.CDS.5257 or Bacillus_toyonensis_BAG1O_2__.RAST.CDS.4395 or Bacillus_toyonensis_BAG1O_2__.RAST.CDS.3768 or Bacillus_toyonensis_BAG1O_2__.RAST.CDS.5287 or Bacillus_toyonensis_BAG1O_2__.RAST.CDS.2734 or Bacillus_toyonensis_BAG1O_2__.RAST.CDS.2052 or Bacillus_toyonensis_BAG1O_2__.RAST.CDS.4389 or Bacillus_toyonensis_BAG1O_2__.RAST.CDS.5291 or Bacillus_toyonensis_BAG1O_2__.RAST.CDS.4692 or Bacillus_toyonensis_BAG1O_2__.RAST.CDS.4649 or Bacillus_toyonensis_BAG1O_2__.RAST.CDS.2771).
- L-alanyl-L-histidine [extracellular space] + ATP [cytosol] + Water [cytosol] => ADP [cytosol] + L-alanyl-L-histidine [cytosol] + proton [cytosol] + hydrogenphosphate [cytosol]. L-alanyl-L-histidine transport via ABC system, encoded by (Bacillus_toyonensis_BAG1O_2__.RAST.CDS.4645 or Bacillus_toyonensis_BAG1O_2__.RAST.CDS.4391 or Bacillus_toyonensis_BAG1O_2__.RAST.CDS.5292 or Bacillus_toyonensis_BAG1O_2__.RAST.CDS.5253) or (Bacillus_toyonensis_BAG1O_2__.RAST.CDS.4734 or Bacillus_toyonensis_BAG1O_2__.RAST.CDS.4393 or Bacillus_toyonensis_BAG1O_2__.RAST.CDS.5255 or Bacillus_toyonensis_BAG1O_2__.RAST.CDS.3261 or Bacillus_toyonensis_BAG1O_2__.RAST.CDS.4647 or Bacillus_toyonensis_BAG1O_2__.RAST.CDS.3377 or Bacillus_toyonensis_BAG1O_2__.RAST.CDS.5294) or (Bacillus_toyonensis_BAG1O_2__.RAST.CDS.4646 or Bacillus_toyonensis_BAG1O_2__.RAST.CDS.5293 or Bacillus_toyonensis_BAG1O_2__.RAST.CDS.4392 or Bacillus_toyonensis_BAG1O_2__.RAST.CDS.5254) or (Bacillus_toyonensis_BAG1O_2__.RAST.CDS.2054 or Bacillus_toyonensis_BAG1O_2__.RAST.CDS.2053 or Bacillus_toyonensis_BAG1O_2__.RAST.CDS.3582 or Bacillus_toyonensis_BAG1O_2__.RAST.CDS.5257 or Bacillus_toyonensis_BAG1O_2__.RAST.CDS.5286 or Bacillus_toyonensis_BAG1O_2__.RAST.CDS.1905 or Bacillus_toyonensis_BAG1O_2__.RAST.CDS.4692 or Bacillus_toyonensis_BAG1O_2__.RAST.CDS.4649 or Bacillus_toyonensis_BAG1O_2__.RAST.CDS.2771 or Bacillus_toyonensis_BAG1O_2__.RAST.CDS.4395 or Bacillus_toyonensis_BAG1O_2__.RAST.CDS.3768 or Bacillus_toyonensis_BAG1O_2__.RAST.CDS.5287 or Bacillus_toyonensis_BAG1O_2__.RAST.CDS.2734 or Bacillus_toyonensis_BAG1O_2__.RAST.CDS.2052 or Bacillus_toyonensis_BAG1O_2__.RAST.CDS.4389 or Bacillus_toyonensis_BAG1O_2__.RAST.CDS.5291).
- L-alanyl-L-leucine [extracellular space] + ATP [cytosol] + Water [cytosol] => ADP [cytosol] + L-alanyl-L-leucine [cytosol] + proton [cytosol] + hydrogenphosphate [cytosol]. L-alanyl-L-leucine transport via ABC system, encoded by (Bacillus_toyonensis_BAG1O_2__.RAST.CDS.5253 or Bacillus_toyonensis_BAG1O_2__.RAST.CDS.5292 or Bacillus_toyonensis_BAG1O_2__.RAST.CDS.4391 or Bacillus_toyonensis_BAG1O_2__.RAST.CDS.4645) or (Bacillus_toyonensis_BAG1O_2__.RAST.CDS.3261 or Bacillus_toyonensis_BAG1O_2__.RAST.CDS.5255 or Bacillus_toyonensis_BAG1O_2__.RAST.CDS.5294 or Bacillus_toyonensis_BAG1O_2__.RAST.CDS.4647 or Bacillus_toyonensis_BAG1O_2__.RAST.CDS.3377 or Bacillus_toyonensis_BAG1O_2__.RAST.CDS.4734 or Bacillus_toyonensis_BAG1O_2__.RAST.CDS.4393) or (Bacillus_toyonensis_BAG1O_2__.RAST.CDS.5254 or Bacillus_toyonensis_BAG1O_2__.RAST.CDS.4392 or Bacillus_toyonensis_BAG1O_2__.RAST.CDS.5293 or Bacillus_toyonensis_BAG1O_2__.RAST.CDS.4646) or (Bacillus_toyonensis_BAG1O_2__.RAST.CDS.4692 or Bacillus_toyonensis_BAG1O_2__.RAST.CDS.4649 or Bacillus_toyonensis_BAG1O_2__.RAST.CDS.2771 or Bacillus_toyonensis_BAG1O_2__.RAST.CDS.2052 or Bacillus_toyonensis_BAG1O_2__.RAST.CDS.4389 or Bacillus_toyonensis_BAG1O_2__.RAST.CDS.5291 or Bacillus_toyonensis_BAG1O_2__.RAST.CDS.3768 or Bacillus_toyonensis_BAG1O_2__.RAST.CDS.4395 or Bacillus_toyonensis_BAG1O_2__.RAST.CDS.5287 or Bacillus_toyonensis_BAG1O_2__.RAST.CDS.2734 or Bacillus_toyonensis_BAG1O_2__.RAST.CDS.2053 or Bacillus_toyonensis_BAG1O_2__.RAST.CDS.5257 or Bacillus_toyonensis_BAG1O_2__.RAST.CDS.3582 or Bacillus_toyonensis_BAG1O_2__.RAST.CDS.2054 or Bacillus_toyonensis_BAG1O_2__.RAST.CDS.1905 or Bacillus_toyonensis_BAG1O_2__.RAST.CDS.5286).
- L-alanine [extracellular space] <=> L-alanine [cytosol]. Transport of Alanine via Pat4, encoded by 1053168.3.4794.peg.
- L-alanyl-L-threonine [extracellular space] + ATP [cytosol] + Water [cytosol] => ADP [cytosol] + L-alanyl-L-threonine [cytosol] + proton [cytosol] + hydrogenphosphate [cytosol]. L-alanyl-L-threonine transport via ABC system, encoded by (Bacillus_toyonensis_BAG1O_2__.RAST.CDS.5292 or Bacillus_toyonensis_BAG1O_2__.RAST.CDS.5253 or Bacillus_toyonensis_BAG1O_2__.RAST.CDS.4391 or Bacillus_toyonensis_BAG1O_2__.RAST.CDS.4645) or (Bacillus_toyonensis_BAG1O_2__.RAST.CDS.4393 or Bacillus_toyonensis_BAG1O_2__.RAST.CDS.4734 or Bacillus_toyonensis_BAG1O_2__.RAST.CDS.5294 or Bacillus_toyonensis_BAG1O_2__.RAST.CDS.4647 or Bacillus_toyonensis_BAG1O_2__.RAST.CDS.3377 or Bacillus_toyonensis_BAG1O_2__.RAST.CDS.3261 or Bacillus_toyonensis_BAG1O_2__.RAST.CDS.5255) or (Bacillus_toyonensis_BAG1O_2__.RAST.CDS.5254 or Bacillus_toyonensis_BAG1O_2__.RAST.CDS.4646 or Bacillus_toyonensis_BAG1O_2__.RAST.CDS.4392 or Bacillus_toyonensis_BAG1O_2__.RAST.CDS.5293) or (Bacillus_toyonensis_BAG1O_2__.RAST.CDS.5286 or Bacillus_toyonensis_BAG1O_2__.RAST.CDS.1905 or Bacillus_toyonensis_BAG1O_2__.RAST.CDS.2054 or Bacillus_toyonensis_BAG1O_2__.RAST.CDS.2053 or Bacillus_toyonensis_BAG1O_2__.RAST.CDS.5257 or Bacillus_toyonensis_BAG1O_2__.RAST.CDS.3582 or Bacillus_toyonensis_BAG1O_2__.RAST.CDS.4395 or Bacillus_toyonensis_BAG1O_2__.RAST.CDS.3768 or Bacillus_toyonensis_BAG1O_2__.RAST.CDS.5287 or Bacillus_toyonensis_BAG1O_2__.RAST.CDS.2734 or Bacillus_toyonensis_BAG1O_2__.RAST.CDS.2052 or Bacillus_toyonensis_BAG1O_2__.RAST.CDS.4389 or Bacillus_toyonensis_BAG1O_2__.RAST.CDS.5291 or Bacillus_toyonensis_BAG1O_2__.RAST.CDS.4692 or Bacillus_toyonensis_BAG1O_2__.RAST.CDS.4649 or Bacillus_toyonensis_BAG1O_2__.RAST.CDS.2771).
- L-alanine [extracellular space] + Sodium [extracellular space] => L-alanine [cytosol] + Sodium [cytosol]. Alanine-Sodium Symporter, encoded by Bacillus_toyonensis_BAG1O_2__.RAST.CDS.492 or Bacillus_toyonensis_BAG1O_2__.RAST.CDS.4894 or Bacillus_toyonensis_BAG1O_2__.RAST.CDS.480 or Bacillus_toyonensis_BAG1O_2__.RAST.CDS.481 or Bacillus_toyonensis_BAG1O_2__.RAST.CDS.2791.
- Arbutin [extracellular space] + Phosphoenolpyruvate [cytosol] => Arbutin 6-phosphate [cytosol] + Pyruvate [cytosol]. arbutin transport via PEP:Pyr PTS, encoded by Bacillus_toyonensis_BAG1O_2__.RAST.CDS.1481 and Bacillus_toyonensis_BAG1O_2__.RAST.CDS.4594 and unknown gene and Bacillus_toyonensis_BAG1O_2__.RAST.CDS.4594 and Bacillus_toyonensis_BAG1O_2__.RAST.CDS.4594.
- L-arginine [extracellular space] + ATP [cytosol] + Water [cytosol] => ADP [cytosol] + L-arginine [cytosol] + proton [cytosol] + hydrogenphosphate [cytosol]. L-arginine transport via ABC system (EC 3.6.3.21), encoded by 1053168.3.1366_28.peg.
- L-arginine [extracellular space] + Ornithine [cytosol] <=> L-arginine [cytosol] + Ornithine [extracellular space]. Y+Lat2 Utilized Transport, encoded by 1053168.3.3333.peg or 1053168.3.5063.peg.
- L-arginine [extracellular space] + proton [extracellular space] => L-arginine [cytosol] + proton [cytosol]. L arginine transport in via proton symport, encoded by Bacillus_toyonensis_BAG1O_2__.RAST.CDS.2612 or Bacillus_toyonensis_BAG1O_2__.RAST.CDS.4889 or Bacillus_toyonensis_BAG1O_2__.RAST.CDS.4830 or Bacillus_toyonensis_BAG1O_2__.RAST.CDS.5043.
- Arsenobetaine [extracellular space] + ATP [cytosol] + Water [cytosol] => ADP [cytosol] + Arsenobetaine [cytosol] + proton [cytosol] + hydrogenphosphate [cytosol]. arsenobetaine transport in via ABC system, encoded by (Bacillus_toyonensis_BAG1O_2__.RAST.CDS.3360 or Bacillus_toyonensis_BAG1O_2__.RAST.CDS.2836) and (Bacillus_toyonensis_BAG1O_2__.RAST.CDS.2835 or Bacillus_toyonensis_BAG1O_2__.RAST.CDS.3361) and (Bacillus_toyonensis_BAG1O_2__.RAST.CDS.2834 or Bacillus_toyonensis_BAG1O_2__.RAST.CDS.3360).
- Arsenobetaine [extracellular space] + proton [extracellular space] <=> Arsenobetaine [cytosol] + proton [cytosol]. arsenobetaine transport in via proton symport, encoded by Bacillus_toyonensis_BAG1O_2__.RAST.CDS.326.
- arsenite [extracellular space] <=> arsenite [cytosol]. arsenite transport via diffusion, encoded by Bacillus_toyonensis_BAG1O_2__.RAST.CDS.2170 or Bacillus_toyonensis_BAG1O_2__.RAST.CDS.339 or Bacillus_toyonensis_BAG1O_2__.RAST.CDS.628.
- arsenate [extracellular space] <=> arsenate [cytosol]. Arsenate transport via permease, encoded by Bacillus_toyonensis_BAG1O_2__.RAST.CDS.339 or Bacillus_toyonensis_BAG1O_2__.RAST.CDS.628 or Bacillus_toyonensis_BAG1O_2__.RAST.CDS.2170.
- L-aspartate [extracellular space] + proton [extracellular space] <=> L-aspartate [cytosol] + proton [cytosol]. L-aspartate reversible transport via proton symport, encoded by Bacillus_toyonensis_BAG1O_2__.RAST.CDS.4134 or Bacillus_toyonensis_BAG1O_2__.RAST.CDS.3827.
- (R)-3-hydroxybutyrate [extracellular space] <=> (R)-3-hydroxybutyrate [cytosol]. Transport of (R)-3-hydroxybutanoate [extraorganism-cytosol](passive), encoded by Bacillus_toyonensis_BAG1O_2__.RAST.CDS.3417.
- ATP [cytosol] + Biotin [extracellular space] + Water [cytosol] => ADP [cytosol] + Biotin [cytosol] + proton [cytosol] + hydrogenphosphate [cytosol]. Biotin transport via ABC system, encoded by 1053168.3.1995_16.peg or 1053168.3.621_16.peg.
- ATP [cytosol] + butanesulfonate [extracellular space] + Water [cytosol] => ADP [cytosol] + butanesulfonate [cytosol] + proton [cytosol] + hydrogenphosphate [cytosol]. butanesulfonate transport via ABC system, encoded by Bacillus_toyonensis_BAG1O_2__.RAST.CDS.2695 and Bacillus_toyonensis_BAG1O_2__.RAST.CDS.2696 and Bacillus_toyonensis_BAG1O_2__.RAST.CDS.2697.
- Butyrate [extracellular space] + proton [extracellular space] <=> Butyrate [cytosol] + proton [cytosol]. Butyrate Transport via Proton Symport, Reversible, encoded by Bacillus_toyonensis_BAG1O_2__.RAST.CDS.2338.
- Benzamide [extracellular space] + proton [extracellular space] <=> Benzamide [cytosol] + proton [cytosol]. Benzamide transport via proton symport, no gene assigned.
- benzoate [cytosol] => benzoate [extracellular space]. beta-glucuronidase reaction product export Benzoate, no gene assigned.
- calcium(2+) [extracellular space] + proton [cytosol] => calcium(2+) [cytosol] + proton [extracellular space]. Calcium transport via proton antiport, irreversible, encoded by Bacillus_toyonensis_BAG1O_2__.RAST.CDS.5055.
- ATP [cytosol] + Cadmium [cytosol] + Water [cytosol] => ADP [cytosol] + Cadmium [extracellular space] + proton [cytosol] + hydrogenphosphate [cytosol]. cadmium transport out via ABC system (EC 3.6.3.3, 3.6.3.46), encoded by Bacillus_toyonensis_BAG1O_2__.RAST.CDS.1882 or Bacillus_toyonensis_BAG1O_2__.RAST.CDS.2457 or Bacillus_toyonensis_BAG1O_2__.RAST.CDS.5064.
- Cadmium [cytosol] + proton [extracellular space] + potassium [extracellular space] <=> Cadmium [extracellular space] + proton [cytosol] + potassium [cytosol]. cadmium transport out via antiport, reversible, encoded by Bacillus_toyonensis_BAG1O_2__.RAST.CDS.3864.
- potassium [extracellular space] <=> potassium [cytosol]. potassium transport via uniport reversible (facilitated diffusion), no gene assigned.
- proton [extracellular space] + potassium [cytosol] => proton [cytosol] + potassium [extracellular space]. potassium proton antiporter irreversible, encoded by Bacillus_toyonensis_BAG1O_2__.RAST.CDS.4255 or (Bacillus_toyonensis_BAG1O_2__.RAST.CDS.4264 or Bacillus_toyonensis_BAG1O_2__.RAST.CDS.5566) or Bacillus_toyonensis_BAG1O_2__.RAST.CDS.1557.
- ATP [cytosol] + Water [cytosol] + potassium [extracellular space] => ADP [cytosol] + proton [extracellular space] + potassium [cytosol] + hydrogenphosphate [cytosol]. H+/K+ Gastric/Non-Gastric P-ATPase And ABC ATPase (EC 3.6.3.10, 3.6.3.12), encoded by Bacillus_toyonensis_BAG1O_2__.RAST.CDS.4793 or Bacillus_toyonensis_BAG1O_2__.RAST.CDS.4794 or Bacillus_toyonensis_BAG1O_2__.RAST.CDS.4792.
- proton [extracellular space] + potassium [extracellular space] + Zinc [cytosol] <=> proton [cytosol] + potassium [cytosol] + Zinc [extracellular space]. Zinc transport out via antiport, encoded by Bacillus_toyonensis_BAG1O_2__.RAST.CDS.3864.
- ATP [cytosol] + Water [cytosol] + Zinc [extracellular space] => ADP [cytosol] + proton [cytosol] + hydrogenphosphate [cytosol] + Zinc [cytosol]. zinc transport via ABC system (EC 3.6.3.5), encoded by Bacillus_toyonensis_BAG1O_2__.RAST.CDS.3588 and Bacillus_toyonensis_BAG1O_2__.RAST.CDS.1242 and Bacillus_toyonensis_BAG1O_2__.RAST.CDS.1243.
- cellobiose [extracellular space] + Phosphoenolpyruvate [cytosol] => 6-Phospho-beta-D-glucosyl-(1,4)-D-glucose [cytosol] + Pyruvate [cytosol]. cellobiose transport via PEPPyr PTS, encoded by ((Bacillus_toyonensis_BAG1O_2__.RAST.CDS.352 or Bacillus_toyonensis_BAG1O_2__.RAST.CDS.4745 or Bacillus_toyonensis_BAG1O_2__.RAST.CDS.358) and (Bacillus_toyonensis_BAG1O_2__.RAST.CDS.357 or Bacillus_toyonensis_BAG1O_2__.RAST.CDS.351 or Bacillus_toyonensis_BAG1O_2__.RAST.CDS.4743)) or (Bacillus_toyonensis_BAG1O_2__.RAST.CDS.4744 or Bacillus_toyonensis_BAG1O_2__.RAST.CDS.350 or Bacillus_toyonensis_BAG1O_2__.RAST.CDS.356).
- ATP [cytosol] + L-cysteinylglycine [extracellular space] + Water [cytosol] => ADP [cytosol] + L-cysteinylglycine [cytosol] + proton [cytosol] + hydrogenphosphate [cytosol]. L-cysteinylglycine transport via ABC system, encoded by (Bacillus_toyonensis_BAG1O_2__.RAST.CDS.4391 or Bacillus_toyonensis_BAG1O_2__.RAST.CDS.4645 or Bacillus_toyonensis_BAG1O_2__.RAST.CDS.5253 or Bacillus_toyonensis_BAG1O_2__.RAST.CDS.5292) or (Bacillus_toyonensis_BAG1O_2__.RAST.CDS.4734 or Bacillus_toyonensis_BAG1O_2__.RAST.CDS.4393 or Bacillus_toyonensis_BAG1O_2__.RAST.CDS.5255 or Bacillus_toyonensis_BAG1O_2__.RAST.CDS.3261 or Bacillus_toyonensis_BAG1O_2__.RAST.CDS.4647 or Bacillus_toyonensis_BAG1O_2__.RAST.CDS.3377 or Bacillus_toyonensis_BAG1O_2__.RAST.CDS.5294) or (Bacillus_toyonensis_BAG1O_2__.RAST.CDS.5254 or Bacillus_toyonensis_BAG1O_2__.RAST.CDS.4392 or Bacillus_toyonensis_BAG1O_2__.RAST.CDS.5293 or Bacillus_toyonensis_BAG1O_2__.RAST.CDS.4646) or (Bacillus_toyonensis_BAG1O_2__.RAST.CDS.4649 or Bacillus_toyonensis_BAG1O_2__.RAST.CDS.2771 or Bacillus_toyonensis_BAG1O_2__.RAST.CDS.4692 or Bacillus_toyonensis_BAG1O_2__.RAST.CDS.2734 or Bacillus_toyonensis_BAG1O_2__.RAST.CDS.4395 or Bacillus_toyonensis_BAG1O_2__.RAST.CDS.3768 or Bacillus_toyonensis_BAG1O_2__.RAST.CDS.5287 or Bacillus_toyonensis_BAG1O_2__.RAST.CDS.5291 or Bacillus_toyonensis_BAG1O_2__.RAST.CDS.2052 or Bacillus_toyonensis_BAG1O_2__.RAST.CDS.4389 or Bacillus_toyonensis_BAG1O_2__.RAST.CDS.2054 or Bacillus_toyonensis_BAG1O_2__.RAST.CDS.3582 or Bacillus_toyonensis_BAG1O_2__.RAST.CDS.5257 or Bacillus_toyonensis_BAG1O_2__.RAST.CDS.2053 or Bacillus_toyonensis_BAG1O_2__.RAST.CDS.5286 or Bacillus_toyonensis_BAG1O_2__.RAST.CDS.1905).
- Choline [extracellular space] + proton [extracellular space] <=> Choline [cytosol] + proton [cytosol]. choline transport via proton symport, reversible, encoded by Bacillus_toyonensis_BAG1O_2__.RAST.CDS.118.
- Citrate [extracellular space] + proton [extracellular space] => Citrate [cytosol] + proton [cytosol]. citrate transport in via proton symport, no gene assigned.
- Carbon dioxide [extracellular space] <=> Carbon dioxide [cytosol]. CO2 Transporter via Diffusion, no gene assigned.
- Co2+ [cytosol] <=> Co2+ [extracellular space]. cobalt transport in/out via permease (no H+), encoded by Bacillus_toyonensis_BAG1O_2__.RAST.CDS.3573 or Bacillus_toyonensis_BAG1O_2__.RAST.CDS.2488 or Bacillus_toyonensis_BAG1O_2__.RAST.CDS.1443.
- ATP [cytosol] + crotonobetaine [extracellular space] + Water [cytosol] => ADP [cytosol] + crotonobetaine [cytosol] + proton [cytosol] + hydrogenphosphate [cytosol]. Crotono-betaine ABC transport, encoded by (Bacillus_toyonensis_BAG1O_2__.RAST.CDS.2836 or Bacillus_toyonensis_BAG1O_2__.RAST.CDS.3360) and (Bacillus_toyonensis_BAG1O_2__.RAST.CDS.3361 or Bacillus_toyonensis_BAG1O_2__.RAST.CDS.2835) and (Bacillus_toyonensis_BAG1O_2__.RAST.CDS.3360 or Bacillus_toyonensis_BAG1O_2__.RAST.CDS.2834).
- ATP [cytosol] + Dextrin [extracellular space] + Water [cytosol] => ADP [cytosol] + Dextrin [cytosol] + proton [cytosol] + hydrogenphosphate [cytosol]. Dextrin uptake via ABC transporter, no gene assigned.
- ATP [cytosol] + Gemcitabine [extracellular space] + Water [cytosol] => ADP [cytosol] + Gemcitabine [cytosol] + proton [cytosol] + hydrogenphosphate [cytosol]. Gemcitabine (2,2-difluorodeoxycytidine) Purine nucleoside ABC transporter, no gene assigned.
- 2,2-Difluorodeoxyuridine [cytosol] => 2,2-Difluorodeoxyuridine [extracellular space]. 2,2-Difluorodeoxyuridine export, no gene assigned.
- ATP [cytosol] + 2-deoxy-D-ribose [extracellular space] + Water [cytosol] => ADP [cytosol] + 2-deoxy-D-ribose [cytosol] + proton [cytosol] + hydrogenphosphate [cytosol]. Deoxyribose transport via ABC system, encoded by Bacillus_toyonensis_BAG1O_2__.RAST.CDS.4871 and (Bacillus_toyonensis_BAG1O_2__.RAST.CDS.4870 or Bacillus_toyonensis_BAG1O_2__.RAST.CDS.4784) and (Bacillus_toyonensis_BAG1O_2__.RAST.CDS.4785 or Bacillus_toyonensis_BAG1O_2__.RAST.CDS.4869) and Bacillus_toyonensis_BAG1O_2__.RAST.CDS.4868.